A KEGG organism pathway
Organism: Burkholderia glumae BGR1 (Prokaryotes > Bacteria > Betaproteobacteria > Burkholderia) (part 3 of 3)
Genes are placed on KEGG's reference pathway by orthology. The organism may not use every step.

## Further reactions
  Pyridoxamine <=> Pyridoxal. Pyridoxamine + H2O + Oxygen <=> Pyridoxal + Ammonia + Hydrogen peroxide (R01710, EC 1.4.3.5). Catalysed by pyridoxamine 5'-phosphate oxidase: bglu_1g29320, bglu_2g02240.
  Pyridoxine <=> Pyridoxal. Pyridoxine + Oxygen <=> Pyridoxal + Hydrogen peroxide (R01711, EC 1.4.3.5). Catalysed by pyridoxamine 5'-phosphate oxidase: bglu_1g29320, bglu_2g02240.
  L-Homoserine <=> O-Phospho-L-homoserine. ATP + L-Homoserine <=> ADP + O-Phospho-L-homoserine (R01771, EC 2.7.1.39). Catalysed by homoserine kinase type II: bglu_2g16180.
  O-Phospho-L-homoserine <=> L-Threonine. O-Phospho-L-homoserine + H2O <=> L-Threonine + Orthophosphate (R01466, EC 4.2.3.1). Catalysed by threonine synthase: bglu_1g14160.
  L-Threonine <=> Glycine. L-Threonine <=> Glycine + Acetaldehyde (R00751, EC 4.1.2.48). Catalysed by threonine aldolase: bglu_2g08310, bglu_2g21450.
  L-Homoserine <=> L-Aspartate 4-semialdehyde. L-Homoserine + NAD+ <=> L-Aspartate 4-semialdehyde + NADH + H+ (R01773, EC 1.1.1.3). Catalysed by homoserine dehydrogenase: bglu_1g14150, bglu_2g03030.
  L-Homoserine <=> L-Aspartate 4-semialdehyde. L-Homoserine + NADP+ <=> L-Aspartate 4-semialdehyde + NADPH + H+ (R01775, EC 1.1.1.3). Catalysed by homoserine dehydrogenase: bglu_1g14150, bglu_2g03030.
  L-Homoserine <=> O-Succinyl-L-homoserine. Succinyl-CoA + L-Homoserine <=> CoA + O-Succinyl-L-homoserine (R01777, EC 2.3.1.46). Catalysed by homoserine O-acetyltransferase/O-succinyltransferase: bglu_1g33830.
  Pectin <=> Pectate. Pectin + n H2O <=> n Methanol + Pectate (R02362, EC 3.1.1.11). Catalysed by pectinesterase: bglu_2g18920.
  Pectate <=> Digalacturonate. Pectate + H2O <=> Digalacturonate + Pectate (R02360, EC 3.2.1.15). Catalysed by polygalacturonase: bglu_1g15100, bglu_2g07060, bglu_2g18930.
  (S)-Lactate <=> Pyruvate. (S)-Lactate + NAD+ <=> Pyruvate + NADH + H+ (R00703, EC 1.1.1.27). Catalysed by L-lactate dehydrogenase: bglu_2g19240.
  L-Rhamnonate <=> 2-Dehydro-3-deoxy-L-rhamnonate. L-Rhamnonate <=> 2-Dehydro-3-deoxy-L-rhamnonate + H2O (R03774, EC 4.2.1.90). Catalysed by L-rhamnonate dehydratase: bglu_2g19700.
  2,4-Diketo-3-deoxy-L-fuconate <=> (S)-Lactate. 2,4-Diketo-3-deoxy-L-fuconate + H2O <=> (S)-Lactate + Pyruvate (R10691, EC 3.7.1.26). Catalysed by 2,4-didehydro-3-deoxy-L-rhamnonate hydrolase: bglu_2g15470.
  D-Mannonate <=> D-Fructuronate. D-Mannonate + NAD+ <=> D-Fructuronate + NADH + H+ (R02454, EC 1.1.1.57). Catalysed by fructuronate reductase: bglu_2g01890.
  Trimethylamine N-oxide <=> Trimethylamine. Trimethylamine + 2 Ferricytochrome c + H2O <=> Trimethylamine N-oxide + 2 Ferrocytochrome c + 2 H+ (R02560, EC 1.7.2.3). Catalysed by trimethylamine-N-oxide reductase (cytochrome c): bglu_1g12350, bglu_2g01850.
  4-Hydroxyphenylacetate <=> 3,4-Dihydroxyphenylacetate. 4-Hydroxyphenylacetate + Oxygen + NADH + H+ <=> 3,4-Dihydroxyphenylacetate + NAD+ + H2O (R02698, EC 1.14.14.9). Catalysed by flavin reductase (NADH): bglu_2g00870, bglu_2g17480.
  N-Succinyl-LL-2,6-diaminoheptanedioate <=> LL-2,6-Diaminoheptanedioate. N-Succinyl-LL-2,6-diaminoheptanedioate + H2O <=> Succinate + LL-2,6-Diaminoheptanedioate (R02734, EC 3.5.1.18). Catalysed by succinyl-diaminopimelate desuccinylase: bglu_1g12580.
  LL-2,6-Diaminoheptanedioate <=> meso-2,6-Diaminoheptanedioate (R02735, EC 5.1.1.7). Catalysed by diaminopimelate epimerase: bglu_1g33700.
  meso-2,6-Diaminoheptanedioate <=> L-Lysine. meso-2,6-Diaminoheptanedioate <=> L-Lysine + CO2 (R00451, EC 4.1.1.20). Catalysed by diaminopimelate decarboxylase: bglu_1g02950.
  4-Hydroxy-3-methoxy-benzaldehyde <=> Vanillate. 4-Hydroxy-3-methoxy-benzaldehyde + NAD+ + H2O <=> Vanillate + NADH + H+ (R05699, EC 1.2.1.67). Catalysed by vanillin dehydrogenase: bglu_2g10510.
  Vanillate <=> 3,4-Dihydroxybenzoate. Vanillate + Oxygen + NADH + H+ <=> 3,4-Dihydroxybenzoate + NAD+ + H2O + Formaldehyde (R05274, EC 1.14.13.82). Catalysed by vanillate monooxygenase: bglu_2g14550; vanillate monooxygenase ferredoxin subunit: bglu_2g14540.
  L-Fuculose 1-phosphate <=> (S)-Lactaldehyde + Glycerone phosphate. L-Fuculose 1-phosphate <=> Glycerone phosphate + (S)-Lactaldehyde (R02262, EC 4.1.2.17). Catalysed by L-fuculose-phosphate aldolase: bglu_1g13050.
  2-Carboxy-2,5-dihydro-5-oxofuran-2-acetate <=> 3-Carboxy-cis,cis-muconate (R03307, EC 5.5.1.2). Catalysed by 3-carboxy-cis,cis-muconate cycloisomerase: bglu_2g00640.
  2-Carboxy-2,5-dihydro-5-oxofuran-2-acetate <=> 2-Oxo-2,3-dihydrofuran-5-acetate. 2-Carboxy-2,5-dihydro-5-oxofuran-2-acetate <=> 2-Oxo-2,3-dihydrofuran-5-acetate + CO2 (R03470, EC 4.1.1.44). Catalysed by 4-carboxymuconolactone decarboxylase: bglu_2g00660, bglu_2g12110, bglu_2g12840, bglu_2g22680.
  3-Hydroxy-3-(4-methylpent-3-en-1-yl)glutaryl-CoA <=> 7-Methyl-3-oxo-6-octenoyl-CoA. 3-Hydroxy-3-(4-methylpent-3-en-1-yl)glutaryl-CoA <=> 7-Methyl-3-oxo-6-octenoyl-CoA + Acetate (R08090, EC 4.1.3.4). Catalysed by hydroxymethylglutaryl-CoA lyase: bglu_1g32590.
  7-Methyl-3-oxo-6-octenoyl-CoA <=> 5-Methylhex-4-enoyl-CoA + Acetyl-CoA. 7-Methyl-3-oxo-6-octenoyl-CoA + CoA <=> 5-Methylhex-4-enoyl-CoA + Acetyl-CoA (R08091, EC 2.3.1.16). Catalysed by acetyl-CoA acyltransferase: bglu_1g13730, bglu_1g30700.
  (2E)-5-Methylhexa-2,4-dienoyl-CoA <=> 3-Hydroxy-5-methylhex-4-enoyl-CoA. (2E)-5-Methylhexa-2,4-dienoyl-CoA + H2O <=> 3-Hydroxy-5-methylhex-4-enoyl-CoA (R08093, EC 4.2.1.17). Catalysed by enoyl-CoA hydratase: bglu_1g04500.
  5-Methyl-3-oxo-4-hexenoyl-CoA <=> 3-Methylcrotonyl-CoA. 5-Methyl-3-oxo-4-hexenoyl-CoA + CoA <=> 3-Methylcrotonyl-CoA + Acetyl-CoA (R08095, EC 2.3.1.16). Catalysed by acetyl-CoA acyltransferase: bglu_1g13730, bglu_1g30700.
  (S)-4-Hydroxymandelate <=> 4-Hydroxyphenylglyoxylate. (S)-4-Hydroxymandelate + Acceptor <=> 4-Hydroxyphenylglyoxylate + Reduced acceptor (R04160, EC 1.1.99.31). Catalysed by (S)-mandelate dehydrogenase: bglu_1g22680.
  2-Aminoethylphosphonate <=> Phosphonoacetaldehyde. 2-Aminoethylphosphonate + Pyruvate <=> Phosphonoacetaldehyde + L-Alanine (R04152, EC 2.6.1.37). Catalysed by 2-aminoethylphosphonate-pyruvate transaminase: bglu_2g03890, bglu_2g13480.
  O-Phospho-L-serine <=> 3-Phosphonooxypyruvate. O-Phospho-L-serine + 2-Oxoglutarate <=> 3-Phosphonooxypyruvate + L-Glutamate (R04173, EC 2.6.1.52). Catalysed by phosphoserine aminotransferase: bglu_1g08750.
  2,3,4,5-Tetrahydrodipicolinate <=> (2S,4S)-4-Hydroxy-2,3,4,5-tetrahydrodipicolinate. 2,3,4,5-Tetrahydrodipicolinate + NAD+ + H2O <=> (2S,4S)-4-Hydroxy-2,3,4,5-tetrahydrodipicolinate + NADH + H+ (R04198, EC 1.17.1.8). Catalysed by 4-hydroxy-tetrahydrodipicolinate reductase: bglu_1g05430.
  2,3,4,5-Tetrahydrodipicolinate <=> (2S,4S)-4-Hydroxy-2,3,4,5-tetrahydrodipicolinate. 2,3,4,5-Tetrahydrodipicolinate + NADP+ + H2O <=> (2S,4S)-4-Hydroxy-2,3,4,5-tetrahydrodipicolinate + NADPH + H+ (R04199, EC 1.17.1.8). Catalysed by 4-hydroxy-tetrahydrodipicolinate reductase: bglu_1g05430.
  3-Chloro-cis,cis-muconate <=> Protoanemonin. 3-Chloro-cis,cis-muconate <=> Protoanemonin + Hydrochloric acid + CO2 (R05390, EC 5.5.1.1). Catalysed by muconate cycloisomerase: bglu_2g07140.
  Protoanemonin <=> cis-Acetylacrylate. Protoanemonin + H2O <=> cis-Acetylacrylate (R05510, EC 3.1.1.45). Catalysed by carboxymethylenebutenolidase: bglu_2g15990.
  2,3,4,5-Tetrahydrodipicolinate <=> N-Succinyl-2-L-amino-6-oxoheptanedioate. Succinyl-CoA + 2,3,4,5-Tetrahydrodipicolinate + H2O <=> CoA + N-Succinyl-2-L-amino-6-oxoheptanedioate (R04365, EC 2.3.1.117). Catalysed by 2,3,4,5-tetrahydropyridine-2,6-dicarboxylate N-succinyltransferase: bglu_1g12600.
  N-Succinyl-LL-2,6-diaminoheptanedioate <=> N-Succinyl-2-L-amino-6-oxoheptanedioate. N-Succinyl-LL-2,6-diaminoheptanedioate + 2-Oxoglutarate <=> N-Succinyl-2-L-amino-6-oxoheptanedioate + L-Glutamate (R04475, EC 2.6.1.17). Catalysed by acetylornithine/N-succinyldiaminopimelate aminotransferase: bglu_1g28590; N-succinyldiaminopimelate aminotransferase: bglu_1g12610.
  cis-4-Carboxymethylenebut-2-en-4-olide <=> 2-Maleylacetate. cis-4-Carboxymethylenebut-2-en-4-olide + H2O <=> 2-Maleylacetate (R03893, EC 3.1.1.45). Catalysed by carboxymethylenebutenolidase: bglu_2g15990.
  3-Sulfocatechol <=> 2-Hydroxymuconate. 3-Sulfocatechol + Oxygen + H2O <=> 2-Hydroxymuconate + Sulfite (R07795, EC 1.13.11.2). Catalysed by catechol 2,3-dioxygenase: bglu_2g00720.
  Chloroacetaldehyde <=> Chloroacetic acid. Chloroacetaldehyde + NAD+ + H2O <=> Chloroacetic acid + NADH + H+ (R05286, EC 1.2.1.3). Catalysed by aldehyde dehydrogenase (NAD+): bglu_1g27880, bglu_2g09460, bglu_2g10450, bglu_2g18960.
  Chloroacetic acid <=> Glycolate. Chloroacetic acid + H2O <=> Glycolate + Hydrochloric acid (R05287, EC 3.8.1.2, 3.8.1.3). Catalysed by 2-haloacid dehalogenase: bglu_1g12400, bglu_2g10340, bglu_2p0930; haloacetate dehalogenase: bglu_1g32620.
  4-Methylmuconolactone <=> 3-Methyl-cis,cis-hexadienedioate (R05300, EC 5.5.1.1). Catalysed by muconate cycloisomerase: bglu_2g07140.
  trans-3-Chloro-2-propene-1-ol <=> trans-3-Chloroallyl aldehyde. trans-3-Chloro-2-propene-1-ol + NAD+ <=> trans-3-Chloroallyl aldehyde + NADH + H+ (R05233, EC 1.1.1.1). Catalysed by S-(hydroxymethyl)glutathione dehydrogenase / alcohol dehydrogenase: bglu_1g29580; alcohol dehydrogenase, propanol-preferring: bglu_2g14520, bglu_2g20380, bglu_2g20480; alcohol dehydrogenase: bglu_2g07050.
  trans-3-Chloroallyl aldehyde <=> trans-3-Chloroacrylic acid. trans-3-Chloroallyl aldehyde + H2O <=> trans-3-Chloroacrylic acid + 2 H+ (R05237, EC 1.2.1.3). Catalysed by aldehyde dehydrogenase (NAD+): bglu_1g27880, bglu_2g09460, bglu_2g10450, bglu_2g18960.
  cis-3-Chloro-2-propene-1-ol <=> cis-3-Chloroallyl aldehyde. cis-3-Chloro-2-propene-1-ol + NAD+ <=> cis-3-Chloroallyl aldehyde + NADH + H+ (R05234, EC 1.1.1.1). Catalysed by S-(hydroxymethyl)glutathione dehydrogenase / alcohol dehydrogenase: bglu_1g29580; alcohol dehydrogenase, propanol-preferring: bglu_2g14520, bglu_2g20380, bglu_2g20480; alcohol dehydrogenase: bglu_2g07050.
  cis-3-Chloroallyl aldehyde <=> cis-3-Chloroacrylic acid. cis-3-Chloroallyl aldehyde + H2O <=> cis-3-Chloroacrylic acid + 2 H+ (R05238, EC 1.2.1.3). Catalysed by aldehyde dehydrogenase (NAD+): bglu_1g27880, bglu_2g09460, bglu_2g10450, bglu_2g18960.
  Fluorene <=> Fluoren-9-ol. Fluorene + Oxygen + NADH + H+ <=> Fluoren-9-ol + NAD+ + H2O (R05422, EC 1.14.12.12, 1.14.12.-). Catalysed by naphthalene 1,2-dioxygenase ferredoxin component: bglu_2g20100.
  Fluorene <=> (+)-(3S,4R)-cis-3,4-Dihydroxy-3,4-dihydrofluorene. Fluorene + Oxygen + NADH + H+ <=> (+)-(3S,4R)-cis-3,4-Dihydroxy-3,4-dihydrofluorene + NAD+ (R05423, EC 1.14.12.12). Catalysed by naphthalene 1,2-dioxygenase ferredoxin component: bglu_2g20100.
  Ethylbenzene <=> Styrene. Ethylbenzene <=> Styrene + 2 H+ (R05424, EC 1.14.12.12). Catalysed by naphthalene 1,2-dioxygenase ferredoxin component: bglu_2g20100.
  3-Vinylcatechol <=> 2-Hydroxy-6-oxoocta-2,4,7-trienoate. 3-Vinylcatechol + Oxygen <=> 2-Hydroxy-6-oxoocta-2,4,7-trienoate (R05404, EC 1.13.11.2). Catalysed by catechol 2,3-dioxygenase: bglu_2g00720.
  Phenylacetaldehyde <=> Phenylacetic acid. Phenylacetaldehyde + NAD+ + H2O <=> Phenylacetic acid + NADH + H+ (R02536, EC 1.2.1.39). Catalysed by phenylacetaldehyde dehydrogenase: bglu_2g00820, bglu_2g00850.
  Ethylbenzene <=> (S)-1-Phenylethanol. Ethylbenzene + Oxygen + NADH + H+ <=> (S)-1-Phenylethanol + NAD+ + H2O (R05425, EC 1.14.12.12). Catalysed by naphthalene 1,2-dioxygenase ferredoxin component: bglu_2g20100.
  Acetophenone <=> 2-Hydroxyacetophenone. 2 Acetophenone + Oxygen <=> 2 2-Hydroxyacetophenone (R05427, EC 1.14.12.12). Catalysed by naphthalene 1,2-dioxygenase ferredoxin component: bglu_2g20100.
  Benzoylacetyl-CoA <=> Benzoyl-CoA. Benzoylacetyl-CoA + CoA <=> Benzoyl-CoA + Acetyl-CoA (R05506, EC 2.3.1.16). Catalysed by acetyl-CoA acyltransferase: bglu_1g13730, bglu_1g30700.
  (S)-1-Phenylethanol <=> Acetophenone. (S)-1-Phenylethanol + Oxygen + NADH + H+ <=> Acetophenone + NAD+ + 2 H2O (R05426, EC 1.14.12.12). Catalysed by naphthalene 1,2-dioxygenase ferredoxin component: bglu_2g20100.
  3-(3-Hydroxyphenyl)propanoic acid <=> 3-(2,3-Dihydroxyphenyl)propanoate. 3-(3-Hydroxyphenyl)propanoic acid + Oxygen + NADH + H+ <=> 3-(2,3-Dihydroxyphenyl)propanoate + H2O + NAD+ (R06786, EC 1.14.13.127). Catalysed by 3-(3-hydroxy-phenyl)propionate hydroxylase: bglu_2g00750.
  Phenylpropanoate <=> cis-3-(Carboxy-ethyl)-3,5-cyclo-hexadiene-1,2-diol. Phenylpropanoate + Oxygen + NADH + H+ <=> cis-3-(Carboxy-ethyl)-3,5-cyclo-hexadiene-1,2-diol + NAD+ (R06782, EC 1.14.12.19). Catalysed by 3-phenylpropionate/trans-cinnamate dioxygenase ferredoxin reductase component: bglu_2g18570.
  4-Chlorocatechol <=> 3-Chloro-cis,cis-muconate. 4-Chlorocatechol + Oxygen <=> 3-Chloro-cis,cis-muconate (R04258, EC 1.13.11.1). Catalysed by catechol 1,2-dioxygenase: bglu_2g07160.
  4-Chlorocatechol <=> 5-Chloro-2-hydroxymuconic semialdehyde. 4-Chlorocatechol + Oxygen <=> 5-Chloro-2-hydroxymuconic semialdehyde (R05406, EC 1.13.11.2). Catalysed by catechol 2,3-dioxygenase: bglu_2g00720.
  cis-2-Chloro-4-carboxymethylenebut-2-en-1,4-olide <=> 2-Chloromaleylacetate. cis-2-Chloro-4-carboxymethylenebut-2-en-1,4-olide + H2O <=> 2-Chloromaleylacetate (R05511, EC 3.1.1.45). Catalysed by carboxymethylenebutenolidase: bglu_2g15990.
  trans-4-Carboxymethylenebut-2-en-4-olide <=> 2-Maleylacetate. trans-4-Carboxymethylenebut-2-en-4-olide + H2O <=> 2-Maleylacetate (R06838, EC 3.1.1.45). Catalysed by carboxymethylenebutenolidase: bglu_2g15990.
  D-Mannonate <=> 2-Dehydro-3-deoxy-D-gluconate. D-Mannonate <=> 2-Dehydro-3-deoxy-D-gluconate + H2O (R05606, EC 4.2.1.8). Catalysed by mannonate dehydratase: bglu_2g01910.
  Ferulate <=> Feruloyl-CoA. Ferulate + CoA + ATP <=> Feruloyl-CoA + Products of ATP breakdown (R05744, EC 6.2.1.34). Catalysed by trans-feruloyl-CoA synthase: bglu_2g10500.
  N-Cyclohexylformamide <=> Cyclohexyl isocyanide. N-Cyclohexylformamide <=> Cyclohexyl isocyanide + H2O (R05771, EC 4.2.1.103). Catalysed by cyclohexyl-isocyanide hydratase: bglu_1g11570.
  2,5-Dichloro-carboxymethylenebut-2-en-4-olide <=> 2,5-Dichloro-4-oxohex-2-enedioate. 2,5-Dichloro-carboxymethylenebut-2-en-4-olide + H2O <=> 2,5-Dichloro-4-oxohex-2-enedioate (R06835, EC 3.1.1.45). Catalysed by carboxymethylenebutenolidase: bglu_2g15990.
  4-Hydroxyphenacyl alcohol <=> 4-Hydroxybenzoate. 4-Hydroxyphenacyl alcohol + Oxygen <=> 4-Hydroxybenzoate + Formate (R01305, EC 1.13.11.41). Catalysed by 2,4'-dihydroxyacetophenone dioxygenase: bglu_2g12020.
  1-Methylnaphthalene <=> cis-1,2-Dihydroxy-1,2-dihydro-8-methylnaphthalene. 1-Methylnaphthalene + Oxygen + NADH + H+ <=> cis-1,2-Dihydroxy-1,2-dihydro-8-methylnaphthalene + NAD+ (R06909, EC 1.14.12.12). Catalysed by naphthalene 1,2-dioxygenase ferredoxin component: bglu_2g20100.
  1-Hydroxymethylnaphthalene <=> 1-Naphthaldehyde. 1-Hydroxymethylnaphthalene + NAD+ <=> 1-Naphthaldehyde + NADH + H+ (R06917, EC 1.1.1.1). Catalysed by S-(hydroxymethyl)glutathione dehydrogenase / alcohol dehydrogenase: bglu_1g29580; alcohol dehydrogenase, propanol-preferring: bglu_2g14520, bglu_2g20380, bglu_2g20480; alcohol dehydrogenase: bglu_2g07050.
  (2-Naphthyl)methanol <=> 2-Naphthaldehyde. (2-Naphthyl)methanol + NAD+ <=> 2-Naphthaldehyde + NADH + H+ (R06927, EC 1.1.1.1). Catalysed by S-(hydroxymethyl)glutathione dehydrogenase / alcohol dehydrogenase: bglu_1g29580; alcohol dehydrogenase, propanol-preferring: bglu_2g14520, bglu_2g20380, bglu_2g20480; alcohol dehydrogenase: bglu_2g07050.
  (2-Naphthyl)methanol <=> cis-1,2-Dihydroxy-1,2-dihydro-7-hydroxymethylnaphthalene. (2-Naphthyl)methanol + Oxygen + NADH + H+ <=> cis-1,2-Dihydroxy-1,2-dihydro-7-hydroxymethylnaphthalene + NAD+ (R06930, EC 1.14.12.12). Catalysed by naphthalene 1,2-dioxygenase ferredoxin component: bglu_2g20100.
  2-Methylnaphthalene <=> cis-1,2-Dihydroxy-1,2-dihydro-7-methylnaphthalene. 2-Methylnaphthalene + Oxygen + NADH + H+ <=> cis-1,2-Dihydroxy-1,2-dihydro-7-methylnaphthalene + NAD+ (R06937, EC 1.14.12.12). Catalysed by naphthalene 1,2-dioxygenase ferredoxin component: bglu_2g20100.
  2-Phenylacetamide <=> Phenylacetic acid. 2-Phenylacetamide + H2O <=> Phenylacetic acid + Ammonia (R02540, EC 3.5.1.4). Catalysed by amidase: bglu_1g02020, bglu_2g00950, bglu_2g14400.
  Phenylacetonitrile <=> Phenylacetic acid. Phenylacetonitrile + 2 H2O <=> Phenylacetic acid + Ammonia (R07855, EC 3.5.5.1). Catalysed by nitrilase: bglu_1g01570, bglu_3p0450.
  (S)-Mandelate <=> alpha-Oxo-benzeneacetic acid. (S)-Mandelate + FMN <=> alpha-Oxo-benzeneacetic acid + Reduced FMN (R07664, EC 1.1.99.31). Catalysed by (S)-mandelate dehydrogenase: bglu_1g22680.
  Anthracene <=> Anthracene-cis-1,2-dihydrodiol. Anthracene + Oxygen + NADH + H+ <=> Anthracene-cis-1,2-dihydrodiol + NAD+ (R07704, EC 1.14.12.12). Catalysed by naphthalene 1,2-dioxygenase ferredoxin component: bglu_2g20100.
  Nitrobenzene <=> Catechol. Nitrobenzene + Oxygen + NADH + H+ <=> Catechol + Nitrite + NAD+ (R07706, EC 1.14.12.23). Catalysed by naphthalene 1,2-dioxygenase ferredoxin component: bglu_2g20100.
  Thiobenzamide <=> Thiobenzamide S-oxide. Thiobenzamide + Oxygen + NADPH + H+ <=> Thiobenzamide S-oxide + NADP+ + H2O (R07836, EC 1.14.13.-). Catalysed by monooxygenase: bglu_2g17270.
  Thiobenzamide S-oxide <=> Thiobenzamide S,S-dioxide. Thiobenzamide S-oxide + NADPH + H+ + Oxygen <=> Thiobenzamide S,S-dioxide + NADP+ + H2O (R07837, EC 1.14.13.-). Catalysed by monooxygenase: bglu_2g17270.
  Benzonitrile <=> Benzoate. Benzonitrile + 2 H2O <=> Benzoate + Ammonia (R05591, EC 3.5.5.1). Catalysed by nitrilase: bglu_1g01570, bglu_3p0450.
  Benzamide <=> Benzoate. Benzamide + H2O <=> Benzoate + Ammonia (R05590, EC 3.5.1.4). Catalysed by amidase: bglu_1g02020, bglu_2g00950, bglu_2g14400.
  3-Fluorocatechol <=> 2-Fluoro-cis,cis-muconate. 3-Fluorocatechol + Oxygen <=> 2-Fluoro-cis,cis-muconate (R08114, EC 1.13.11.1). Catalysed by catechol 1,2-dioxygenase: bglu_2g07160.
  5-Fluoromuconolactone <=> 2-Maleylacetate. 5-Fluoromuconolactone + H2O <=> 2-Maleylacetate + Hydrofluoric acid (R08120, EC 3.1.1.45). Catalysed by carboxymethylenebutenolidase: bglu_2g15990.
  4-Fluorocatechol <=> 3-Fluoro-cis,cis-muconate. 4-Fluorocatechol + Oxygen <=> 3-Fluoro-cis,cis-muconate (R08115, EC 1.13.11.1). Catalysed by catechol 1,2-dioxygenase: bglu_2g07160.
  3-Fluoro-cis,cis-muconate <=> 4-Fluoromuconolactone (R08116, EC 5.5.1.1). Catalysed by muconate cycloisomerase: bglu_2g07140.
  4-Fluoromuconolactone <=> 2-Maleylacetate. 4-Fluoromuconolactone + H2O <=> 2-Maleylacetate + Hydrofluoric acid (R08121, EC 3.1.1.45). Catalysed by carboxymethylenebutenolidase: bglu_2g15990.
  L-Fucose <=> L-Fucono-1,5-lactone. L-Fucose + NAD+ <=> L-Fucono-1,5-lactone + NADH + H+ (R08926, EC 1.1.1.122). Catalysed by D-threo-aldose 1-dehydrogenase: bglu_2g18500.
  L-Fucono-1,5-lactone <=> L-Fuconate. L-Fucono-1,5-lactone + H2O <=> L-Fuconate (R10689, EC 3.1.1.120). Catalysed by L-fucono-1,5-lactonase: bglu_2g18510.
  L-Fuconate <=> 2-Dehydro-3-deoxy-L-fuconate. L-Fuconate <=> 2-Dehydro-3-deoxy-L-fuconate + H2O (R03688, EC 4.2.1.68). Catalysed by L-fuconate dehydratase: bglu_1g17990.
  2-Dehydro-3-deoxy-L-fuconate <=> 2,4-Diketo-3-deoxy-L-fuconate. 2-Dehydro-3-deoxy-L-fuconate + NAD+ <=> 2,4-Diketo-3-deoxy-L-fuconate + NADH + H+ (R10690, EC 1.1.1.434). Catalysed by 2-dehydro-3-deoxy-L-fuconate 4-dehydrogenase: bglu_2g15460.
  Tetrachlorocatechol <=> Tetrachloro-cis,cis-muconate. Tetrachlorocatechol + Oxygen <=> Tetrachloro-cis,cis-muconate (R09134, EC 1.13.11.1). Catalysed by catechol 1,2-dioxygenase: bglu_2g07160.
  2,3,5-Trichlorodienelactone <=> 2,3,5-Trichloromaleylacetate. 2,3,5-Trichlorodienelactone + H2O <=> 2,3,5-Trichloromaleylacetate (R09136, EC 3.1.1.45). Catalysed by carboxymethylenebutenolidase: bglu_2g15990.
  Benzo[a]pyrene <=> Benzo[a]pyrene-cis-9,10-dihydrodiol. Benzo[a]pyrene + Oxygen + NADH + H+ <=> Benzo[a]pyrene-cis-9,10-dihydrodiol + NAD+ (R09159, EC 1.14.12.12). Catalysed by naphthalene 1,2-dioxygenase ferredoxin component: bglu_2g20100.
  3-Chloro-2-methyldienelactone <=> 3-Chloro-2-methylmaleylacetate. 3-Chloro-2-methyldienelactone + H2O <=> 3-Chloro-2-methylmaleylacetate (R09220, EC 3.1.1.45). Catalysed by carboxymethylenebutenolidase: bglu_2g15990.
  2-Chloro-5-methyl-cis-dienelactone <=> 2-Chloro-5-methylmaleylacetate. 2-Chloro-5-methyl-cis-dienelactone + H2O <=> 2-Chloro-5-methylmaleylacetate (R09222, EC 3.1.1.45). Catalysed by carboxymethylenebutenolidase: bglu_2g15990.
  2,4-Dinitrotoluene <=> 4-Methyl-5-nitrocatechol. 2,4-Dinitrotoluene + NADH + Oxygen + H+ <=> 4-Methyl-5-nitrocatechol + NAD+ + Nitrite (R09233, EC 1.14.12.24). Catalysed by naphthalene 1,2-dioxygenase ferredoxin component: bglu_2g20100.
  1D-chiro-Inositol <=> 1-Keto-D-chiro-inositol. 1D-chiro-Inositol + NAD+ <=> 1-Keto-D-chiro-inositol + NADH + H+ (R09951, EC 1.1.1.369). Catalysed by myo-inositol 2-dehydrogenase / D-chiro-inositol 1-dehydrogenase: bglu_1g21980, bglu_1g21990.
  scyllo-Inositol <=> 2,4,6/3,5-Pentahydroxycyclohexanone. scyllo-Inositol + NADP+ <=> 2,4,6/3,5-Pentahydroxycyclohexanone + NADPH + H+ (R09954, EC 1.1.1.-). Catalysed by scyllo-inositol 2-dehydrogenase (NADP+): bglu_1g19570.
  Methanesulfonic acid <=> Sulfite. Methanesulfonic acid + Reduced FMN + Oxygen <=> FMN + Sulfite + H2O + Formaldehyde (R10206, EC 1.14.14.34, 1.14.14.5). Catalysed by FMN reductase: bglu_1p1260, bglu_2g04760; alkanesulfonate monooxygenase: bglu_1g19430.
  beta-L-Fucopyranose <=> L-Fucono-1,5-lactone. beta-L-Fucopyranose + NADP+ <=> L-Fucono-1,5-lactone + NADPH + H+ (R13105, EC 1.1.1.435). Catalysed by L-fucose dehydrogenase: bglu_1g17980.
  3,24-Dioxocholest-4-en-26-oyl-CoA <=> 3-Oxochol-4-en-24-oyl-CoA. 3,24-Dioxocholest-4-en-26-oyl-CoA + CoA <=> 3-Oxochol-4-en-24-oyl-CoA + Propanoyl-CoA (R13467, EC 2.3.1.16). Catalysed by acetyl-CoA acyltransferase: bglu_1g13730, bglu_1g30700.
  3,22-Dioxochol-4-en-24-oyl-CoA <=> 3-Oxopregnene-20-carboxyl-CoA. 3,22-Dioxochol-4-en-24-oyl-CoA + CoA <=> 3-Oxopregnene-20-carboxyl-CoA + Acetyl-CoA (R13471, EC 2.3.1.16). Catalysed by acetyl-CoA acyltransferase: bglu_1g13730, bglu_1g30700.
  3-[(3aS,4S,5R,7aS)-5-Hydroxy-7a-methyl-1-oxooctahydro-1H-inden-4-yl]-3-oxopropanoyl-CoA <=> (3aS,4S,5R,7aS)-5-Hydroxy-7a-methyl-1-oxooctahydro-1H-indene-4-carboxyl-CoA + Acetyl-CoA. 3-[(3aS,4S,5R,7aS)-5-Hydroxy-7a-methyl-1-oxooctahydro-1H-inden-4-yl]-3-oxopropanoyl-CoA + CoA <=> (3aS,4S,5R,7aS)-5-Hydroxy-7a-methyl-1-oxooctahydro-1H-indene-4-carboxyl-CoA + Acetyl-CoA (R13479, EC 2.3.1.16). Catalysed by acetyl-CoA acyltransferase: bglu_1g13730, bglu_1g30700.
  9-Carboxy-6-methyl-3,7-dioxononanoyl-CoA <=> 7-Carboxy-4-methyl-5-oxoheptanoyl-CoA. 9-Carboxy-6-methyl-3,7-dioxononanoyl-CoA + CoA <=> 7-Carboxy-4-methyl-5-oxoheptanoyl-CoA + Acetyl-CoA (R13483, EC 2.3.1.16). Catalysed by acetyl-CoA acyltransferase: bglu_1g13730, bglu_1g30700.
  Guanidine <=> Carboxyguanidine. ATP + Guanidine + HCO3- <=> ADP + Orthophosphate + Carboxyguanidine (R13626, EC 6.3.4.26). Catalysed by urea/guanidine carboxylase: bglu_2g13090.

## Other genes on the map
  bglu_2g21670: L-carnitine dehydratase/bile acid-inducible protein F [K01796; EC 5.1.99.4]
  bglu_1g12340: DMSO-membrane protein [K03533]
  bglu_2g01860: cytoplasmic chaperone TorD family protein [K03533]
  bglu_1g24650: 2Fe-2S ferredoxin [K04755]
  bglu_1p1270: luciferase family protein [K17228; EC 1.14.14.35]
  bglu_2g06560: p-hydroxycinnamoyl CoA hydratase/lyase [K18383; EC 4.1.2.61]
  bglu_2g10520: Enoyl-CoA hydratase/isomerase [K18383; EC 4.1.2.61]
  bglu_2g02780: Pectin degradation protein kdgF [K26933; EC 4.2.99.25]
  bglu_1g17970: Hypothetical protein [K29028; EC 5.1.3.29]

Name of this pathway: Microbial metabolism in diverse environments - Burkholderia glumae BGR1
KEGG pathway bgl01120

## Modules complete in this genome
  Pentose phosphate pathway (Pentose phosphate cycle) (M00004)
  Pentose phosphate pathway, oxidative phase, glucose-6P => ribulose-5P (M00006)
  Pentose phosphate pathway, non-oxidative phase, fructose-6P => ribose-5P (M00007)
  Entner-Doudoroff pathway, glucose-6P => glyceraldehyde-3P + pyruvate (M00008)
  Assimilatory sulfate reduction, sulfate => H2S (M00176)
  Dissimilatory nitrate reduction, nitrate => ammonia (M00530)
  Anthranilate degradation, anthranilate => catechol (M00637)
  Catechol ortho-cleavage, catechol => 3-oxoadipate (M00568)
  Phosphate acetyltransferase-acetate kinase pathway, acetyl-CoA => acetate (M00579)
  CAM (Crassulacean acid metabolism), dark (M00168)
  Methylcitrate cycle (M00982)
